A KEGG organism pathway
Organism: Haemophilus influenzae C486 (Prokaryotes > Bacteria > other Gammaproteobacteria > Haemophilus)
Derived from the reference map by orthology, which does not show that the pathway is active here.

## Reaction sequence 1
Step 1: Phosphatidate => CDP-diacylglycerol. CTP + Phosphatidate <=> Diphosphate + CDP-diacylglycerol (R01799, EC 2.7.7.41). Catalysed by phosphatidate cytidylyltransferase: cdsA (NTHIC486_00063).
Step 2: CDP-diacylglycerol => Phosphatidylserine. CDP-diacylglycerol + L-Serine <=> CMP + Phosphatidylserine (R01800, EC 2.7.8.8). Catalysed by CDP-diacylglycerol---serine O-phosphatidyltransferase: pssA (NTHIC486_00563).
Step 3: Phosphatidylserine => Phosphatidylethanolamine. Phosphatidylserine <=> Phosphatidylethanolamine + CO2 (R02055, EC 4.1.1.65). Catalysed by phosphatidylserine decarboxylase: psd (NTHIC486_00871).

## Further reactions
1,2-Diacyl-sn-glycerol => Phosphatidate. ATP + 1,2-Diacyl-sn-glycerol <=> ADP + Phosphatidate (R02240, EC 2.7.1.107). Catalysed by diacylglycerol kinase (ATP): dgkA (NTHIC486_00650).
sn-Glycero-3-phosphocholine => sn-Glycerol 3-phosphate + Choline. sn-Glycero-3-phosphocholine + H2O <=> Choline + sn-Glycerol 3-phosphate (R01030, EC 3.1.4.46). Catalysed by glycerophosphoryl diester phosphodiesterase: glpQ (NTHIC486_00311).
sn-Glycerol 3-phosphate <=> Glycerone phosphate. sn-Glycerol 3-phosphate + NAD+ <=> Glycerone phosphate + NADH + H+ (R00842, EC 1.1.1.94). Catalysed by glycerol-3-phosphate dehydrogenase (NAD(P)+): gpsA (NTHIC486_00784).
1-Acyl-sn-glycerol 3-phosphate => Phosphatidate. Phosphatidate + CoA <=> 1-Acyl-sn-glycerol 3-phosphate + Acyl-CoA (R02241, EC 2.3.1.51). Catalysed by 1-acyl-sn-glycerol-3-phosphate acyltransferase: plsC (NTHIC486_00250).
sn-Glycerol 3-phosphate <=> Glycerone phosphate. sn-Glycerol 3-phosphate + NADP+ <=> Glycerone phosphate + NADPH + H+ (R00844, EC 1.1.1.94). Catalysed by glycerol-3-phosphate dehydrogenase (NAD(P)+): gpsA.
sn-Glycerol 3-phosphate <=> Glycerone phosphate. sn-Glycerol 3-phosphate + FAD <=> Glycerone phosphate + FADH2 (R00848, EC 1.1.5.3). Catalysed by glycerol-3-phosphate dehydrogenase: glpA (NTHIC486_00313); glycerol-3-phosphate dehydrogenase subunit B: glpB (NTHIC486_00314); glycerol-3-phosphate dehydrogenase subunit C: glpC (NTHIC486_00315).
sn-Glycerol 3-phosphate => 1-Acyl-sn-glycerol 3-phosphate. sn-Glycerol 3-phosphate + Acyl-CoA <=> 1-Acyl-sn-glycerol 3-phosphate + CoA (R00851, EC 2.3.1.15). Catalysed by glycerol-3-phosphate O-acyltransferase: plsB (NTHIC486_00235).
sn-Glycerol 3-phosphate => 1-Acyl-sn-glycerol 3-phosphate. Acyl phosphate + sn-Glycerol 3-phosphate <=> 1-Acyl-sn-glycerol 3-phosphate + Orthophosphate (R12241, EC 2.3.1.275). Catalysed by acyl phosphate:glycerol-3-phosphate acyltransferase: plsY (NTHIC486_00727).
sn-Glycero-3-phosphoethanolamine => Ethanolamine + sn-Glycerol 3-phosphate. sn-Glycero-3-phosphoethanolamine + H2O <=> Ethanolamine + sn-Glycerol 3-phosphate (R01470, EC 3.1.4.46). Catalysed by glycerophosphoryl diester phosphodiesterase: glpQ.
CDP-diacylglycerol => Phosphatidylglycerophosphate. CDP-diacylglycerol + sn-Glycerol 3-phosphate <=> CMP + Phosphatidylglycerophosphate (R01801, EC 2.7.8.5). Catalysed by CDP-diacylglycerol---glycerol-3-phosphate 3-phosphatidyltransferase: pgsA (NTHIC486_00907).
Phosphatidylglycerophosphate => Phosphatidylglycerol. Phosphatidylglycerophosphate + H2O <=> Phosphatidylglycerol + Orthophosphate (R02029, EC 3.1.3.27). Catalysed by phosphatidylglycerophosphatase A: pgpA (NTHIC486_01204); phosphatidylglycerophosphatase B: pgpB (NTHIC486_00821).

## Other genes on the map
ytpA (NTHIC486_00352): Phospholipase ytpA [K01048; EC 3.1.1.5]

Name of this pathway: Glycerophospholipid metabolism - Haemophilus influenzae C486
KEGG pathway hic00564
Class: Metabolism > Lipid metabolism

## Modules complete in this genome
Phosphatidylethanolamine (PE) biosynthesis, PA => PS => PE (M00093)
